One subsystem of filtered-Reactions.tbl (DriesClose/Validation-PaRMMoSaHN), a genome-scale metabolic model of an organism or community that the file does not name: 4 reactions and 1 gene.

- CDPcholine + 1,2-Diacyl-sn-glycerol -> H+ + CMP + Lecithin in the cytosol. CDP-choline:1,2-diacyl-sn-glycerol cholinephosphotransferase (EC 2.7.8.2, 2.7.8.16), encoded by HFBJIN_07560. KEGG R01321; MetaNetX MNXR106923.
- CDPcholine + 1-Alkyl-2-acetyl-sn-glycerol <-> H+ + CMP + 2-Acetyl-1-alkyl-sn-glycero-3-phosphocholine in the cytosol. CDP-choline:1-alkyl-2-acetylglycerol cholinephosphotransferase (EC 2.7.8.2, 2.7.8.16), encoded by HFBJIN_07560. KEGG R04321; MetaNetX MNXR108810.
- 1,2-Diacyl-sn-glycerol + CMP-2-trimethylaminoethylphosphonate <-> H+ + CMP + Diacylglyceryl-2-trimethylaminoethylphosphonate in the cytosol. CMP-N-trimethyl-2-aminoethylphosphonate:1,2-diacylglycerol cholinephosphotransferase (EC 2.7.8.2, 2.7.8.16), encoded by HFBJIN_07560. KEGG R04922; MetaNetX MNXR109221.
- CDPcholine + 1-Alkyl-2-acylglycerol <-> H+ + CMP + 1-Radyl-2-acyl-sn-glycero-3-phosphocholine in the cytosol. rxn07266 (EC 2.7.8.2, 2.7.8.16), encoded by HFBJIN_07560. MetaNetX MNXR95531.

Subsystem: diacylglycerol biosynthesis (PUFA enrichment in oilseed)